Enterobacter-Hormaechei (paromita98/RECONSTRUCTION-OF-GENOME-SCALE-METABOLIC-MODEL): 3,4,6-trichlorocatechol degradation
Organism: Enterobacter hormaechei
13 reactions and 1 gene.

1. 4-Carboxymethylenebut-2-en-4-olide lactonohydrolase, EC 3.1.1.45
   H2O + 4-Carboxymethylenebut-2-en-4-olide -> H+ + Maleylacetate  (cytosol)
   Genes: NZ_CP035385_1_208027_207230

2. 3-oxoadipate:NAD+ oxidoreductase, EC 1.3.1.32
   H+ + NADH + Maleylacetate -> NAD + 3-Oxoadipate  (cytosol)

3. 3-oxoadipate:NADP+ oxidoreductase, EC 1.3.1.32
   H+ + NADPH + Maleylacetate -> NADP + 3-Oxoadipate  (cytosol)

4. 5-fluoromuconolactone lactonohydrolase, EC 3.1.1.45
   H2O + 5-Fluoromuconolactone <-> 2 H+ + Maleylacetate + F-  (cytosol)
   Genes: NZ_CP035385_1_208027_207230

5. 4-fluoromuconolactone lactonohydrolase, EC 3.1.1.45
   H2O + 4-Fluoromuconolactone <-> 2 H+ + Maleylacetate + F-  (cytosol)
   Genes: NZ_CP035385_1_208027_207230

6. Protoanemonin lactonohydrolase, EC 3.1.1.45
   H2O + Protoanemonin -> H+ + cis-Acetylacrylate  (cytosol)
   Genes: NZ_CP035385_1_208027_207230

7. rxn03801, EC 3.1.1.45
   H2O + cis-2-Chlorodienelactone -> H+ + 2-Chloromaleylacetate  (cytosol)
   Genes: NZ_CP035385_1_208027_207230

8. 4-carboxymethylenebut-2-en-4-olide lactonohydrolase, EC 3.1.1.45
   H2O + 2,5-Dichloro-carboxymethylenebut-2-en-4-olide -> H+ + 2,5-Dichloro-4-oxohex-2-enedioate  (cytosol)
   Genes: NZ_CP035385_1_208027_207230

9. 4-carboxymethylenebut-2-en-4-olide lactonohydrolase, EC 3.1.1.45
   H2O + trans-4-Carboxymethylenebut-2-en-4-olide -> H+ + Maleylacetate  (cytosol)
   Genes: NZ_CP035385_1_208027_207230

10. 2,3,5-trichlorodienelactone lactonohydrolase, EC 3.1.1.45
   H2O + 2,3,5-Trichlorodienelactone -> H+ + 2,3,5-Trichloromaleylacetate  (cytosol)
   Genes: NZ_CP035385_1_208027_207230

11. dienelactone hydrolase, EC 3.1.1.45
   H2O + 3-Chloro-2-methyldienelactone -> H+ + 3-Chloro-2-methylmaleylacetate  (cytosol)
   Genes: NZ_CP035385_1_208027_207230

12. dienelactone hydrolase, EC 3.1.1.45
   H2O + 2-Chloro-5-methyl-cis-dienelactone -> H+ + 2-Chloro-5-methylmaleylacetate  (cytosol)
   Genes: NZ_CP035385_1_208027_207230

13. maleylacetate reductase, EC 1.3.1.32
   H+ + NADH + 5-Methylmaleylacetate -> NAD + 2-Methyl-3-oxoadipate  (cytosol)